A KEGG organism pathway
Organism: Alkalihalobacillus sp. AL-G (Prokaryotes > Bacteria > Bacilli > Alkalihalobacillus)
Derived from the reference map by orthology, which does not show that the pathway is active here.
Only part of this genome's gene assignments is listed here.

Reaction sequence 1
Step 1: D-Ribulose 5-phosphate + Formaldehyde <=> D-arabino-Hex-3-ulose 6-phosphate (R05338, EC 4.1.2.43). Catalysed by 3-hexulose-6-phosphate synthase: MOJ78_20470.
Step 2: D-arabino-Hex-3-ulose 6-phosphate <=> D-Fructose 6-phosphate (R05339, EC 5.3.1.27). Catalysed by 6-phospho-3-hexuloisomerase: hxlB (MOJ78_20465).
Step 3: D-Fructose 6-phosphate => D-Fructose 1,6-bisphosphate. ATP + D-Fructose 6-phosphate <=> ADP + D-Fructose 1,6-bisphosphate (R00756, EC 2.7.1.11). Catalysed by 6-phosphofructokinase 1: pfkA (MOJ78_15195).
Step 4: D-Fructose 1,6-bisphosphate <=> D-Glyceraldehyde 3-phosphate. D-Fructose 1,6-bisphosphate <=> Glycerone phosphate + D-Glyceraldehyde 3-phosphate (R01068, EC 4.1.2.13). Catalysed by fructose-bisphosphate aldolase, class II: fba (MOJ78_19695).

Reaction sequence 2 (genes listed for only part of it)
Step 1: 3-Phospho-D-glycerate => 3-Phosphonooxypyruvate. 3-Phospho-D-glycerate + NAD+ <=> 3-Phosphonooxypyruvate + NADH + H+ (R01513, EC 1.1.1.95). Catalysed by D-3-phosphoglycerate dehydrogenase / 2-oxoglutarate reductase: serA (MOJ78_12530).
Step 2: 3-Phosphonooxypyruvate => O-Phospho-L-serine. O-Phospho-L-serine + 2-Oxoglutarate <=> 3-Phosphonooxypyruvate + L-Glutamate (R04173, EC 2.6.1.52). Catalysed by phosphoserine aminotransferase: serC (MOJ78_04060).
Step 3: O-Phospho-L-serine => L-Serine. Reaction R00582.

Further reactions
  2-Phospho-D-glycerate <=> Phosphoenolpyruvate. 2-Phospho-D-glycerate <=> Phosphoenolpyruvate + H2O (R00658, EC 4.2.1.11). Catalysed by enolase 1/2/3: eno (MOJ78_18070).
  Oxaloacetate => (S)-Malate. (S)-Malate + NAD+ <=> Oxaloacetate + NADH + H+ (R00342, EC 1.1.1.37). Catalysed by malate dehydrogenase: mdh (MOJ78_15160).
  Acetyl phosphate <=> Acetyl-CoA. Acetyl-CoA + Orthophosphate <=> CoA + Acetyl phosphate (R00230, EC 2.3.1.8). Catalysed by phosphate acetyltransferase: pta (MOJ78_19855).
  Acetate <=> Acetyl-CoA. ATP + Acetate + CoA <=> AMP + Diphosphate + Acetyl-CoA (R00235, EC 6.2.1.1). Catalysed by acetyl-CoA synthetase: acsA (MOJ78_15405).
  (2R)-3-Sulfolactate => 3-Sulfopyruvate. (2R)-3-Sulfolactate + NAD+ <=> 3-Sulfopyruvate + NADH + H+ (R07136, EC 1.1.1.37). Catalysed by malate dehydrogenase: mdh.
  D-Fructose 1,6-bisphosphate => D-Fructose 6-phosphate. D-Fructose 1,6-bisphosphate + H2O <=> D-Fructose 6-phosphate + Orthophosphate (R00762, EC 3.1.3.11). Catalysed by fructose-1,6-bisphosphatase II: glpX (MOJ78_17015), glpX (MOJ78_19680).
  2-Phospho-D-glycerate <=> 3-Phospho-D-glycerate (R01518, EC 5.4.2.11, 5.4.2.12). Catalysed by 2,3-bisphosphoglycerate-dependent phosphoglycerate mutase: MOJ78_04830; 2,3-bisphosphoglycerate-independent phosphoglycerate mutase: gpmI (MOJ78_18075).
  S-(Hydroxymethyl)glutathione => S-Formylglutathione. S-(Hydroxymethyl)glutathione + NAD+ <=> S-Formylglutathione + NADH + H+ (R06983, EC 1.1.1.284). Catalysed by S-(hydroxymethyl)glutathione dehydrogenase / alcohol dehydrogenase: MOJ78_17505.
  (R)-(Homo)2-citrate => cis-(Homo)2-aconitate. (R)-(Homo)2-citrate <=> cis-(Homo)2-aconitate + H2O (R10392, EC 4.2.1.114). Catalysed by methanogen homoaconitase large subunit: MOJ78_01920.
  cis-(Homo)2-aconitate => (-)-threo-Iso(homo)2-citrate. cis-(Homo)2-aconitate + H2O <=> (-)-threo-Iso(homo)2-citrate (R10393, EC 4.2.1.114). Catalysed by methanogen homoaconitase large subunit: MOJ78_01920.
  (R)-(Homo)3-citrate => cis-(Homo)3-aconitate. (R)-(Homo)3-citrate <=> cis-(Homo)3-aconitate + H2O (R10395, EC 4.2.1.114). Catalysed by methanogen homoaconitase large subunit: MOJ78_01920.
  cis-(Homo)3-aconitate => (-)-threo-Iso(homo)3-citrate. cis-(Homo)3-aconitate + H2O <=> (-)-threo-Iso(homo)3-citrate (R10396, EC 4.2.1.114). Catalysed by methanogen homoaconitase large subunit: MOJ78_01920.

Name of this pathway: Methane metabolism - Alkalihalobacillus sp. AL-G
KEGG pathway alkg00680
Class: Metabolism > Energy metabolism

Methane is metabolized principally by methanotrophs and methanogens in the global carbon cycle. Methanotrophs consume methane as the only source of carbon, while methanogens produce methane as a metabolic byproduct. Methylotrophs, which are microorganisms that can obtain energy for growth by oxidizing one-carbon compounds, such as methanol and methane, are situated between methanotrophs and methanogens. Methanogens can obtain energy for growth by converting a limited number of substrates to methane under anaerobic conditions. Three types of methanogenic pathways are known: CO2 to methane, methanol to methane, and acetate to methane. Methanogens use 2-mercaptoethanesulfonate (CoM; coenzyme M) as the terminal methyl carrier in methanogenesis and have four enzymes for CoM biosynthesis. Coenzyme B-Coenzyme M heterodisulfide reductase (Hdr), requiring for the final reaction steps of methanogenic pathway, is divided into two types: cytoplasmic HdrABC in most methanogens and membrane-bound HdrED in Methanosarcina species. In methanotrophs and methyltrophs methane is oxidized to form formaldehyde, which is at the diverging point for further oxidation to CO2 for energy source and assimilation for biosynthesis. There are three pathways that convert formaldehyde to C2 or C3 compounds: serine pathway, ribulose monophosphate pathway, and xylulose monophosphate pathway. The first two pathways are found in prokaryotes and the third is found in yeast. As a special case of methylotrophs, various amines can be used as carbon sources in trimethylamine metabolism.

Modules complete in this genome
  Formaldehyde assimilation, ribulose monophosphate pathway (M00345)
